One subsystem of EMBL GEMs Actinomyces timonensis DSM 23838 7400942, a genome-scale metabolic model of Actinomyces timonensis DSM 23838 7400942: 3 reactions and 3 genes.
The model file names no subsystems; reactions are grouped by the subsystem or pathway that their identifiers have in BiGG, VMH, KEGG or MetaCyc, so a group may be only a fragment of its pathway.

1. Murein D,D-carboxypeptidase (murein5p3p) (periplasm), EC 3.4.16.4
   H2O + Two linked disacharide pentapeptide and tripeptide murein units (uncrosslinked, middle of chain) → D-Alanine + Two linked disacharide tetrapeptide and tripeptide murein units (uncrosslinked, middle of chain)  (periplasm)

2. Murein polymerizing transglycosylase
   2 Undecaprenyl-diphospho-N-acetylmuramoyl-(N-acetylglucosamine)-L-ala-D-glu-meso-2,6-diaminopimeloyl-D-ala-D-ala [cytosol] → 2 H+ [cytosol] + 2 Undecaprenyl diphosphate [cytosol] + Two linked disacharide pentapeptide murein units (uncrosslinked, middle of chain) [periplasm]
   Genes: WP_017176954.1 or WP_017177633.1

3. Murein crosslinking transpeptidase 1B:(A2pm->A2pm) (periplasm)
   Two linked disacharide pentapeptide murein units (uncrosslinked, middle of chain) → D-Alanyl-D-alanine + Two disacharide linked murein units, pentapeptide corsslinked tripeptide (A2pm->A2pm) (middle of chain)  (periplasm)
   Genes: WP_017177828.1

Genes: WP_017177828.1, WP_017176954.1, WP_017177633.1

Subsystem: Murein Biosynthesis